41202.12 (emmamglass/ProbioticsAndWomensHealth): genome-scale metabolic model of Ewingella americana
File 41202.12.sbml in the GitHub repository emmamglass/ProbioticsAndWomensHealth.

The model has 1482 reactions, 1506 metabolites and 1549 genes. Metabolites by compartment: cytosol 1459, extracellular 47.
The model file names no subsystems; reactions are grouped by the subsystem or pathway that their identifiers have in BiGG, VMH, KEGG or MetaCyc, so a group may be only a fragment of its pathway.

Subsystems (reactions, genes):
- Reactions with no subsystem: 117, 198
- Purine metabolism: 98, 136
- Pyrimidine metabolism: 77, 81
- Exchange and demand reactions: 48, 0
- Arginine and proline metabolism: 41, 66
- Transport: 39, 0
- Glycolysis / Gluconeogenesis: 36, 87
- Cysteine and methionine metabolism: 35, 47
- Fatty acid biosynthesis: 35, 51
- Glycine, serine and threonine metabolism: 35, 48
- Ubiquinone and other terpenoid-quinone biosynthesis: 32, 46
- Porphyrin and chlorophyll metabolism: 28, 36
- Fructose and mannose metabolism: 25, 45
- Pentose phosphate pathway: 25, 54
- Fatty acid elongation: 24, 6
- Amino sugar and nucleotide sugar metabolism: 23, 27
- Alanine, aspartate and glutamate metabolism: 23, 38
- Glycerophospholipid metabolism: 20, 20
- Nicotinate and nicotinamide metabolism: 20, 33
- Phenylalanine, tyrosine and tryptophan biosynthesis: 20, 48
- Lipopolysaccharide biosynthesis: 20, 24
- Metabolism of xenobiotics by cytochrome P450: 20, 21
- Pentose and glucuronate interconversions: 19, 29
- Galactose metabolism: 19, 35
- Starch and sucrose metabolism: 18, 32
- Folate biosynthesis: 17, 20
- Valine, leucine and isoleucine biosynthesis: 17, 19
- Pyruvate metabolism: 17, 30
- Histidine metabolism: 17, 23
- Chlorocyclohexane and chlorobenzene degradation: 16, 14
- Pantothenate and CoA biosynthesis: 15, 23
- Phenylalanine metabolism: 15, 26
- Valine, leucine and isoleucine degradation: 15, 18
- Vitamin B6 metabolism: 15, 15
- Glyoxylate and dicarboxylate metabolism: 14, 24
- Methane metabolism: 14, 19
- One carbon pool by folate: 14, 17
- Glutathione metabolism: 13, 20
- Tryptophan metabolism: 13, 22
- Citrate cycle (TCA cycle): 12, 28
- Drug metabolism - other enzymes: 12, 14
- Lysine biosynthesis: 12, 26
- Tyrosine metabolism: 12, 13
- Benzoate degradation: 11, 19
- Propanoate metabolism: 11, 12
- Terpenoid backbone biosynthesis: 11, 10
- Riboflavin metabolism: 10, 19
- Fatty Acid Degradation: 10, 17
- Thiamine metabolism: 10, 11
- Aminobenzoate degradation: 9, 10
- Selenocompound metabolism: 9, 34
- Sulfur metabolism: 9, 27
- Limonene and pinene degradation: 9, 15
- Steroid hormone biosynthesis: 9, 3
- Peptidoglycan biosynthesis: 8, 12
- Glycerolipid metabolism: 7, 16
- Biotin metabolism: 7, 12
- Drug metabolism - cytochrome P450: 7, 22
- Butanoate metabolism: 7, 6
- Chloroalkane and chloroalkene degradation: 7, 13
- Glucosinolate biosynthesis: 7, 4
- Nitrogen metabolism: 6, 11
- Primary bile acid biosynthesis: 6, 2
- Streptomycin biosynthesis: 6, 21
- beta-Alanine metabolism: 6, 11
- Toluene degradation: 6, 6
- Ascorbate and aldarate metabolism: 5, 19
- Lysine degradation: 5, 10
- Naphthalene degradation: 5, 8
- Taurine and hypotaurine metabolism: 4, 6
- Phenylpropanoid biosynthesis: 4, 6
- Fluorobenzoate degradation: 4, 6
- Inositol phosphate metabolism: 4, 6
- D-Glutamine and D-glutamate metabolism: 4, 6
- Geraniol degradation: 4, 4
- Monoterpenoid biosynthesis: 4, 1
- Cyanoamino acid metabolism: 3, 6
- Biosynthesis of unsaturated fatty acids: 3, 29
- Nitrotoluene degradation: 3, 4
- fatty acid beta-oxidation II (peroxisome): 3, 3
- Steroid degradation: 3, 3
- Retinol metabolism: 3, 7
- Sphingolipid metabolism: 3, 7
- Carbon fixation in photosynthetic organisms: 3, 7
- Lipoic acid metabolism: 3, 4
- alpha-Linolenic acid metabolism: 3, 2
- Polycyclic aromatic hydrocarbon degradation: 3, 2
- D-Alanine metabolism: 2, 6
- molybdenum cofactor biosynthesis: 2, 9
- N-Glycan biosynthesis: 2, 2
- Aminoacyl-tRNA biosynthesis: 2, 2
- Penicillin and cephalosporin biosynthesis: 2, 2
- Biosynthesis of ansamycins: 2, 6
- Caprolactam degradation: 2, 14
- Butirosin and neomycin biosynthesis: 2, 4
- Ether lipid metabolism: 2, 1
- Arachidonic acid metabolism: 2, 2
- cyanate degradation: 1, 5
- Carbon fixation pathways in prokaryotes: 1, 3
- glycerol degradation V: 1, 5
- unsaturated, even numbered fatty acid beta-oxidation: 1, 1
- enterobacterial common antigen biosynthesis: 1, 3
- Tetracycline biosynthesis: 1, 1
- lactose degradation II: 1, 4
- L-idonate degradation: 1, 1
- Styrene degradation: 1, 3
- pyruvate fermentation to acetate and lactate I: 1, 5
- superpathway of cytosolic glycolysis (plants), pyruvate dehydrogenase and TCA cycle: 1, 3
- superpathway of seleno-compound metabolism: 1, 3
- Biosynthesis of type II polyketide products: 1, 1
- S-methyl-5'-thioadenosine degradation III: 1, 2
- ribose phosphorylation: 1, 2
- Kdo transfer to lipid IVA III (Chlamydia): 1, 3
- Glycosphingolipid biosynthesis - ganglio series: 1, 2
- superpathway of (Kdo)2-lipid A biosynthesis: 1, 3
- base-degraded thiamine salvage: 1, 1
- citrate lyase activation: 1, 1
- C5-Branched dibasic acid metabolism: 1, 3
- trehalose degradation I (low osmolarity): 1, 1
- benzoyl-CoA degradation I (aerobic): 1, 1
- Xylene degradation: 1, 3
- Biosynthesis of siderophore group nonribosomal peptides: 1, 1
- beta-alanine biosynthesis II: 1, 1
- Ethylbenzene degradation: 1, 2
- polymyxin resistance: 1, 1
- Biosynthesis of vancomycin group antibiotics: 1, 1
- Clavulanic acid biosynthesis: 1, 1
- Phosphonate and phosphinate metabolism: 1, 1
- Synthesis and degradation of ketone bodies: 1, 1
- Dioxin degradation: 1, 1
- L-lysine biosynthesis I: 1, 0
- nitrate reduction I (denitrification): 1, 0
- rubber biosynthesis: 1, 0
- assimilatory sulfate reduction II: 1, 0
- iron reduction and absorption: 1, 0
- oleoresin monoterpene volatiles biosynthesis: 1, 0
- L-methionine biosynthesis IV (archaea): 1, 0
- poly(ribitol phosphate) wall teichoic acid biosynthesis I (B. subtilis): 1, 0

Biomass reaction Biomass Reaction: 0.4 Protein biosynthesis + 0.15 RNA transcription + 0.05 DNA replication + 0.05 Lipid + 0.2 Cell Wall polymer + 0.2 Cofactor Pool + 20 H2O + 20 ATP => Biomass + 20 ADP + 20 Phosphate